# Cardiolipin Biosynthesis CL(a-13:0/i-22:0/i-17:0/a-13:0) (SMP0048676, PW049583)

Organism: Homo sapiens
Category: Disease

## Summary
Cardiolipin (CL) is an important component of the inner mitochondrial membrane where it constitutes about 20% of the total lipid composition. It is essential for the optimal function of numerous enzymes that are involved in mitochondrial energy metabolism. (Wikipedia) Cardiolipin biosynthesis occurs mainly in the mitochondria, but there also exists an alternative synthesis route for CDP-diacylglycerol that takes place in the endoplasmic reticulum. This second route may supplement this pathway. All membrane-localized enzymes are coloured dark green in the image. First, dihydroxyacetone phosphate (or glycerone phosphate) from glycolysis is used by the cytosolic enzyme glycerol-3-phosphate dehydrogenase [NAD(+)] to synthesize sn-glycerol 3-phosphate. Second, the mitochondrial outer membrane enzyme glycerol-3-phosphate acyltransferase esterifies an acyl-group to the sn-1 position of sn-glycerol 3-phosphate to form 1-acyl-sn-glycerol 3-phosphate (lysophosphatidic acid or LPA). Third, the enzyme 1-acyl-sn-glycerol-3-phosphate acyltransferase converts LPA into phosphatidic acid (PA or 1,2-diacyl-sn-glycerol 3-phosphate) by esterifying an acyl-group to the sn-2 position of the glycerol backbone. PA is then transferred to the inner mitochondrial membrane to continue cardiolipin synthesis. Fourth, magnesium-dependent phosphatidate cytidylyltransferase catalyzes the conversion of PA into CDP-diacylglycerol. Fifth, CDP-diacylglycerol--glycerol-3-phosphate 3-phosphatidyltransferase synthesizes phosphatidylglycerophosphate (PGP). Sixth, phosphatidylglycerophosphatase and protein-tyrosine phosphatase dephosphorylates PGP to form phosphatidylglycerol (PG). Last, cardiolipin synthase catalyzes the synthesis of cardiolipin by transferring a phosphatidyl group from a second CDP-diacylglycerol to PG. It requires a divalent metal cation cofactor. Newly synthesized cardiolipins undergo remodeling, a process carried out by the enzyme tafazzin. A mutated tafazzin gene disrupts this post-synthetic remodeling and causes Barth syndrome (BTHS), an X-linked human disease (PMID: 16973164). BTHS patients seem to lack acyl specificity and consequently, many potential cardiolipin species can exist (PMID: 16226238).

## Reactions
1. NADH + Dihydroxyacetone phosphate + Hydrogen Ion => NAD + Glycerol 3-phosphate; enzyme: Glycerol-3-phosphate dehydrogenase [NAD(+)], cytoplasmic (GPD1)
2. Anteisotridecanoyl-CoA + Glycerol 3-phosphate => Coenzyme A + LPA(a-13:0/0:0); enzyme: Glycerol-3-phosphate acyltransferase 1, mitochondrial (GPAM)
3. LPA(a-13:0/0:0) + Isodocosanoyl-CoA => Coenzyme A + PA(a-13:0/i-22:0); enzyme: 1-acyl-sn-glycerol-3-phosphate acyltransferase epsilon (AGPAT5)
4. Cytidine triphosphate + PA(a-13:0/i-22:0) => CDP-DG(a-13:0/i-22:0) + Pyrophosphate; enzyme: Phosphatidate cytidylyltransferase 2 (CDS2); EC 2.7.7.41
5. CDP-DG(a-13:0/i-22:0) + Glycerol 3-phosphate => PGP(a-13:0/i-22:0) + Cytidine monophosphate; enzyme: CDP-diacylglycerol--glycerol-3-phosphate 3-phosphatidyltransferase, mitochondrial (PGS1); EC 2.7.8.5
6. PGP(a-13:0/i-22:0) + Water => PG(a-13:0/i-22:0) + Phosphate; enzyme: Phosphatidylglycerophosphatase and protein-tyrosine phosphatase 1 (PTPMT1)
7. CDP-DG(i-17:0/a-13:0) + PG(a-13:0/i-22:0) => Cytidine monophosphate + CL(a-13:0/i-22:0/i-17:0/a-13:0); enzyme: Cardiolipin synthase (CRLS1)

## Linked pathways
Glycolysis via Dihydroxyacetone phosphate

## Proteins
Phosphatidate cytidylyltransferase 2 (CDS2, O95674); Cardiolipin synthase (CRLS1, Q9UJA2); CDP-diacylglycerol--glycerol-3-phosphate 3-phosphatidyltransferase, mitochondrial (PGS1, Q32NB8); Glycerol-3-phosphate acyltransferase 1, mitochondrial (GPAM, Q9HCL2); Glycerol-3-phosphate dehydrogenase [NAD(+)], cytoplasmic (GPD1, P21695); Phosphatidylglycerophosphatase and protein-tyrosine phosphatase 1 (PTPMT1, Q8WUK0); 1-acyl-sn-glycerol-3-phosphate acyltransferase epsilon (AGPAT5, Q9NUQ2)

## Metabolites
Anteisotridecanoyl-CoA; CDP-DG(a-13:0/i-22:0); CDP-DG(i-17:0/a-13:0); CL(a-13:0/i-22:0/i-17:0/a-13:0); Coenzyme A; Cytidine monophosphate; Cytidine triphosphate; Dihydroxyacetone phosphate; Glycerol 3-phosphate; Hydrogen Ion; Isodocosanoyl-CoA; LPA(a-13:0/0:0); NAD; NADH; PA(a-13:0/i-22:0); PG(a-13:0/i-22:0); PGP(a-13:0/i-22:0); Phosphate; Pyrophosphate; Water

## References
PMID 16678169, PMID 21173190, PMID 22409430, PMID 18238778, PMID 16460752, PMID 24549054, PMID 7772607, PMID 14702039, PMID 17974005